zymosterol biosynthesis in Neurospora crassa OR74A
Subsystem of iJDZ836 (ModelSEED/ModelSEEDDatabase), a genome-scale metabolic model of Neurospora crassa OR74A. It holds 3 reactions and 3 genes.

reaction | equation | compartment | EC | gene rule | PMID
RXN3O-130 | lanosterol + 3 NADPH + 3 oxygen + 2 H+ => 4,4-dimethyl-5-alpha-cholesta-8,14,24-trien-3-beta-ol + formate + 3 NADP+ + 4 H2O | cytosol | 1.14.13.70 | NCU02624 | -
RXN66-306 | 4,4-dimethyl-5-alpha-cholesta-8,14,24-trien-3-beta-ol + NADPH + H+ => 4,4-dimethylzymosterol + NADP+ | cytosol | 1.3.1.70 | erg-3 | -
RXN66-319 | 5alpha-cholesta-8,24-dien-3-one + NADPH + H+ => zymosterol + NADP+ | cytosol | 1.1.1.270 | NCU05991 | -